Path2Models BMID000000140389: Biosynthesis of unsaturated fatty acids
Organism: Brucella suis VBI22
11 reactions and 18 genes.
The model assigns no subsystems; reactions are grouped by the KEGG pathway of their KEGG reaction, so a group may be only a fragment of its pathway. Arrows are two-way because the pipeline did not curate directions.

1. R07765 (MNXR1839_i), EC 1.3.1.93
   H(+) + NADH(2-) + (2E)-Octadecenoyl-[acp] <=> Octadecanoyl-[acyl-carrier protein] + NAD(+)  (intracellular)
   Genes: BSVBI22_A0421 or BSVBI22_A2167

2. R07764 (MNXR148_i), EC 4.2.1.134
   H2O + (2E)-Octadecenoyl-[acp] <=> 3-Hydroxyoctadecanoyl-[acp]  (intracellular)
   Genes: BSVBI22_A1148

3. R07763 (MNXR192_i), EC 1.1.1.100
   H(+) + 3-Oxostearoyl-[acp] + NADPH <=> 3-Hydroxyoctadecanoyl-[acp] + NADP(+)  (intracellular)
   Genes: BSVBI22_A0459 or BSVBI22_A2035 or BSVBI22_B0030 or BSVBI22_B0392 or BSVBI22_B0769 or BSVBI22_B1004

4. R07759 (MNXR60504_i), EC 1.1.1.-, 1.1.1.211, 1.1.1.330
   H(+) + 3-oxooctadecanoyl-CoA(4-) + NADPH <=> 3-hydroxyoctadecanoyl-CoA(4-) + NADP(+)  (intracellular)
   Genes: BSVBI22_A0459 or BSVBI22_A2035 or BSVBI22_B0030 or BSVBI22_B0392 or BSVBI22_B0769 or BSVBI22_B1004

5. R07760 (MNXR55317_i), EC 4.2.1.-, 4.2.1.134, 4.2.1.17, 4.2.1.74
   H2O + trans-2-octadecenoyl-CoA(4-) <=> 3-hydroxyoctadecanoyl-CoA(4-)  (intracellular)

6. R07762 (MNXR36453_i), EC 2.3.1.179, 2.3.1.199, 2.3.1.41
   CO(2) + 3-Oxostearoyl-[acp] + holo-[acyl-carrier protein] <=> carboxyacetyl-[acyl-carrier protein] + palmitoyl-[acyl-carrier protein]  (intracellular)
   Genes: BSVBI22_A0462 or BSVBI22_A0849 or BSVBI22_A0850 or BSVBI22_A2168

7. R07951 (MNXR44311_i), EC 4.2.1.-
   H2O + (2E,6Z,9Z,12Z,15Z,18Z)-Tetracosahexa-2,6,9,12,15,18-enoyl-CoA <=> (6Z,9Z,12Z,15Z,18Z)-3-Hydroxytetracosapenta-6,9,12,15,18-enoyl-CoA  (intracellular)
   Genes: BSVBI22_B0785

8. Palmitoyl-CoA hydrolase (MNXR1988_i), EC 3.1.2.2, 3.1.2.22
   H2O + palmitoyl-CoA <=> H(+) + palmitate + CoA  (intracellular)
   Genes: BSVBI22_A1504 or BSVBI22_A1894 or BSVBI22_A0085 or BSVBI22_A0290

9. Stearoyl-CoA hydrolase (MNXR1990_i), EC 3.1.2.2, 3.1.2.20
   H2O + stearoyl-CoA(4-) <=> H(+) + CoA + stearate  (intracellular)
   Genes: BSVBI22_A1894 or BSVBI22_A0085

10. Oleoyl-CoA hydrolase (MNXR1991_i), EC 3.1.2.-, 3.1.2.2, 3.1.2.20
   H2O + oleoyl-CoA(4-) <=> H(+) + CoA + oleate  (intracellular)
   Genes: BSVBI22_A1894 or BSVBI22_A0085

11. R07935 (MNXR44302_i), EC 4.2.1.-, 4.2.1.74
   H2O + (2E,6Z,9Z,12Z,15Z,18Z,21Z)-Tetracosahepta-2,6,9,12,15,18,21-enoyl- CoA <=> (6Z,9Z,12Z,15Z,18Z,21Z)-3-Hydroxytetracosahexa-6,9,12,15,18,21- enoyl-CoA  (intracellular)
   Genes: BSVBI22_B0785